One subsystem of AGORA2 Staphylococcus aureus M1, a genome-scale metabolic model of Staphylococcus aureus M1, version 2.01: 5 reactions and 6 genes.

- L-alanine + H+ + Pimeloyl-CoA <-> 8-Amino-7-oxononanoate + CO2 + CoA in the cytosol. 8-amino-7-oxononanoate synthase (EC 2.3.1.47), no gene assigned.
- 8-Amino-7-oxononanoate + S-Adenosyl-L-methionine <-> S-Adenosyl-4-methylthio-2-oxobutanoate + 7,8-Diaminononanoate in the cytosol. adenosylmethionine-8-amino-7-oxononanoate transaminase (EC 2.6.1.62), encoded by 1305598.3.2407.peg.
- ATP + CO2 + 7,8-Diaminononanoate -> ADP + Dethiobiotin + 3 H+ + phosphate in the cytosol. dethiobiotin synthase (EC 6.3.3.3), encoded by 1305598.3.2408.peg.
- S-Adenosyl-L-methionine + Dethiobiotin + Sulfur -> Biotin + 5-Deoxyadenosine + H+ + L-methionine in the cytosol. Biotin synthase (EC 2.8.1.6), encoded by 1305598.3.2406.peg.
- Holocarboxylase (biotin covalent bound to Lys residue of apoC) + ATP + Bicarbonate -> ADP + Carboxybiotin-carboxyl-carrier protein + H+ + phosphate in the cytosol. biotin-carboxyl-carrier-protein:carbon-dioxide ligase (ADP-forming), encoded by BN843_RS08080 and BN843_RS07335 and BN843_RS08075 and unknown gene.

Subsystem: Biotin metabolism